One subsystem of SRR9205718.asm1 (Gibbons-Lab/2021_microbiome_course_data), a genome-scale metabolic model of an organism or community that the file does not name: 4 reactions and 3 genes.
The model file names no subsystems; reactions are grouped by the subsystem or pathway that their identifiers have in BiGG, VMH, KEGG or MetaCyc, so a group may be only a fragment of its pathway.

1. Branched-chain-amino-acid transaminase
   (S)-3-Methyl-2-oxopentanoate + L-Glutamate <-> 2-Oxoglutarate + L-Isoleucine  (cytosol)
   Genes: k141_40_59

2. D-alanine transaminase, EC 2.6.1.21
   2-Oxoglutarate + D-Alanine <-> D-Glutamate + Pyruvate  (cytosol)
   Genes: k141_16_362

3. OIVD2E
   (S)-3-Methyl-2-oxopentanoate + CoA + 4 H+ + NAD+ -> CO2 + 2-methylbutanoyl-CoA + NADH  (cytosol)

4. VOR2bE
   3-Methyl-2-oxobutanoate + CoA + Oxidized ferredoxin -> CO2 + Reduced ferredoxin + H+ + Isobutyryl-CoA  (cytosol)
   Genes: k141_23_45

Genes: k141_16_362, k141_40_59, k141_23_45

Subsystem: Stickland Reaction